Reactions with no subsystem in an organism or community that the file does not name (part 1 of 5)
Subsystem of PC9.15_draft (dr-richard-barker/Myco_tissue_RNAseq), a genome-scale metabolic model of an organism or community that the file does not name. It holds 829 reactions and 724 genes.

1. ATP diphosphohydrolase (phosphate-forming) (rxn00061), EC 3.6.1.5
   ATP + 2 H2O -> AMP + 2 Phosphate + 3 H+  (cytosol)
   Genes: KAJ8700432.1 or KAJ8700433.1

2. Triphosphate phosphohydrolase (rxn00106), EC 3.6.1.1, 3.6.1.25
   Triphosphate + H2O -> Phosphate + PPi + H+  (cytosol)
   Genes: KAJ8696312.1 or KAJ8702216.1

3. Acetamide amidohydrolase (rxn00231), EC 3.5.1.4
   Acetamide + H2O -> NH3 + Acetate  (cytosol)
   Genes: KAJ8691825.1 or KAJ8701513.1 or KAJ8702300.1 or KAJ8702301.1

4. beta-D-fructose-2,6-bisphosphate 2-phosphohydrolase (rxn00550), EC 3.1.3.46
   D-Fructose 2,6-bisphosphate + H2O -> Phosphate + D-fructose-6-phosphate  (cytosol)
   Genes: KAJ8693591.1

5. D-mannose-6-phosphate aldose-ketose-isomerase (rxn00559), EC 5.3.1.8
   D-mannose-6-phosphate <-> D-fructose-6-phosphate  (cytosol)
   Genes: KAJ8695600.1

6. Fructose-bisphosphatase (rxn33589), EC 3.1.3.11
   H2O + 1,6-di-O-phosphonato-beta-D-fructofuranose <-> Phosphate + D-fructose-6-phosphate  (cytosol)
   Genes: KAJ8700147.1

7. Acylcholine acylhydrolase (rxn00757), EC 3.1.1.8
   Acylcholine + H2O -> Carboxylic acid + H+ + Choline  (cytosol)
   Genes: KAJ8700068.1

8. 2-Acyl-sn-glycero-3-phosphocholine acylhydrolase (rxn01982), EC 3.1.1.5
   Glycerophosphocholine + Carboxylic acid + H+ -> 3-Lysolecithin + H2O  (cytosol)
   Genes: KAJ8702052.1

9. R08558_c (rxn31731), EC 1.1.1.1
   NADP + Choline -> NADPH + ADP + Betaine aldehyde  (cytosol)
   Genes: KAJ8693668.1 or KAJ8699141.1 or KAJ8699142.1

10. methylenetetrahydrofolate reductase 1 (MTHFR1) (rxn00909), EC 1.5.1.20, 1.7.99.5
   5-10-Methylenetetrahydrofolate + FADH2 <-> 5-Methyltetrahydrofolate + FAD  (cytosol)
   Genes: KAJ8695247.1 or KAJ8697323.1

11. Methenyltetrahydrofolate cyclohydrolase (rxn34053), EC 3.5.4.9
   H2O + 5-Methyltetrahydrofolate -> 4 H+ + 10-Formyltetrahydrofolate  (cytosol)
   Genes: KAJ8700142.1

12. 10-Formyltetrahydrofolate:L-glutamate ligase (ADP-forming) (rxn01210), EC 6.3.2.12, 6.3.2.17
   ATP + L-Glutamate + 10-Formyltetrahydrofolate -> 10-Formyl-THF-L-glutamate + ADP + Phosphate + H+  (cytosol)
   Genes: KAJ8702315.1

13. 10-Formyltetrahydrofolyl L-glutamate:L-glutamate gamma-ligase (ADP-forming) (rxn06882), EC 6.3.2.17
   ATP + L-Glutamate + 10-Formyl-THF-L-glutamate -> 10-Formyl-THF-polyglutamate + ADP + Phosphate + H+  (cytosol)
   Genes: KAJ8702315.1

14. D-Arabinose:NAD+ 1-oxidoreductase (rxn01149), EC 1.1.1.116, 1.1.1.117
   D-Arabinose + NAD <-> D-Arabinono-1,4-lactone + NADH + H+  (cytosol)
   Genes: KAJ8698252.1

15. glycosyl hydrolase family 35 protein (rxn01228), EC 3.2.1.23
   Lactose-6-phosphate + H2O -> Phosphate + LACT  (cytosol)
   Genes: KAJ8691012.1 or KAJ8691652.1 or KAJ8691653.1 or KAJ8691682.1 or KAJ8695379.1

16. Lactose galactohydrolase (rxn15582), EC 3.2.1.108, 3.2.1.23
   H2O + LACT <-> beta D-Galactose + ALPHA-D-GLUCOSE  (cytosol)
   Genes: KAJ8691012.1 or KAJ8691652.1 or KAJ8691653.1 or KAJ8691682.1 or KAJ8695379.1

17. - (rxn32051), EC 3.2.1.22
   H2O + Manninotriose <-> beta D-Galactose + Melibiose  (cytosol)
   Genes: KAJ8689546.1 or KAJ8691649.1 or KAJ8693945.1 or KAJ8693946.1 or KAJ8693947.1 or KAJ8693954.1 or KAJ8693956.1 or KAJ8693957.1 or KAJ8694672.1 or KAJ8694707.1

18. Alpha-galactosidase (rxn33339), EC 3.2.1.22
   H2O + Melibiose <-> beta-D-Glucose + beta D-Galactose  (cytosol)
   Genes: KAJ8689546.1 or KAJ8691649.1 or KAJ8693945.1 or KAJ8693946.1 or KAJ8693947.1 or KAJ8693954.1 or KAJ8693956.1 or KAJ8693957.1 or KAJ8694672.1 or KAJ8694707.1

19. linustatin beta-diglucosidase (rxn37736), EC 3.2.1.21
   Linustatin + H2O <-> beta-D-Glucose + Linamarin  (cytosol)
   Genes: KAJ8688778.1 or KAJ8690707.1 or KAJ8690708.1 or KAJ8690892.1 or KAJ8693335.1 or KAJ8693472.1 or KAJ8697292.1 or KAJ8697509.1 or KAJ8698579.1 or KAJ8698580.1 or KAJ8699058.1 or KAJ8699131.1 or KAJ8699666.1 or KAJ8701148.1 or KAJ8701149.1 or KAJ8702868.1 or KAJ8703539.1

20. neolinustatin beta-diglucosidase (rxn37737), EC 3.2.1.21
   Neolinustatin + H2O <-> beta-D-Glucose + Lotaustralin  (cytosol)
   Genes: KAJ8688778.1 or KAJ8690707.1 or KAJ8690708.1 or KAJ8690892.1 or KAJ8693335.1 or KAJ8693472.1 or KAJ8697292.1 or KAJ8697509.1 or KAJ8698579.1 or KAJ8698580.1 or KAJ8699058.1 or KAJ8699131.1 or KAJ8699666.1 or KAJ8701148.1 or KAJ8701149.1 or KAJ8702868.1 or KAJ8703539.1

21. RXN-9674 (rxn32005), EC 3.2.1.21
   H2O + Lotaustralin -> 2-hydroxy-2-methylbutyronitrile + beta-D-Glucose  (cytosol)
   Genes: KAJ8688778.1 or KAJ8690707.1 or KAJ8690708.1 or KAJ8690892.1 or KAJ8693335.1 or KAJ8693472.1 or KAJ8697292.1 or KAJ8697509.1 or KAJ8698579.1 or KAJ8698580.1 or KAJ8699058.1 or KAJ8699131.1 or KAJ8699666.1 or KAJ8701148.1 or KAJ8701149.1 or KAJ8702868.1 or KAJ8703539.1

22. 1,4-alpha-D-glucan:1,4-alpha-D-glucan 4-alpha-D-glycosyltransferase (rxn15572), EC 2.4.1.25
   Amylose + ALPHA-D-GLUCOSE -> Maltose  (cytosol)
   Genes: KAJ8694795.1

23. Amylomaltase (maltohexaose) (rxn08129), EC 2.4.1.25
   Maltose + Maltohexaose -> Maltoheptaose + D-Glucose  (cytosol)
   Genes: KAJ8694795.1

24. Lactose galactohydrolase (rxn00816), EC 3.2.1.108, 3.2.1.23
   D-Glucose + Galactose -> LACT + H2O  (cytosol)
   Genes: KAJ8691012.1 or KAJ8691652.1 or KAJ8691653.1 or KAJ8691682.1 or KAJ8695379.1

25. 1,4-alpha-D-Glucan:1,4-alpha-D-glucan 4-alpha-D-glycosyltransferase (rxn06881), EC 2.4.1.25
   5 D-Glucose + Amylose -> H2O + 5 Maltose  (cytosol)
   Genes: KAJ8694795.1

26. beta-glucosidase (methyl-alpha-D-glucoside) (rxn09978), EC 3.2.1.21
   alpha-Methyl-D-glucoside + H2O <-> D-Glucose + Methanol  (cytosol)
   Genes: KAJ8688778.1 or KAJ8690707.1 or KAJ8690708.1 or KAJ8690892.1 or KAJ8693335.1 or KAJ8693472.1 or KAJ8697292.1 or KAJ8697509.1 or KAJ8698579.1 or KAJ8698580.1 or KAJ8699058.1 or KAJ8699131.1 or KAJ8699666.1 or KAJ8701148.1 or KAJ8701149.1 or KAJ8702868.1 or KAJ8703539.1

27. methanol:hydrogen-peroxide oxidoreductase (rxn00427), EC 1.11.1.21, 1.11.1.6, 1.11.1.7
   Methanol + H2O2 -> Formaldehyde + 2 H2O  (cytosol)
   Genes: KAJ8697450.1

28. Pyruvate decarboxylase (rxn38911), EC 4.1.1.1
   Glyoxalate + H+ <-> CO2 + Formaldehyde  (cytosol)
   Genes: KAJ8691499.1

29. rxn07089, EC 3.1.1.11
   Methanol -> H2O  (cytosol)
   Genes: KAJ8691847.1 or KAJ8693542.1

30. RXN-10767 (rxn21107), EC 3.1.1.1
   a jasmonate methyl ester + H2O <-> Jasmonic-Acids + H+ + Methanol  (cytosol)
   Genes: KAJ8688757.1

31. rxn40507, EC 3.1.1.1
   Methyl jasmonate + H2O <-> Jasmonate + H+ + Methanol  (cytosol)
   Genes: KAJ8688757.1

32. amylomaltase (rxn23747), EC 2.4.1.25
   ALPHA-D-GLUCOSE + Long-linear-glucans -> 2 Short-glucans  (cytosol)
   Genes: KAJ8694795.1

33. rxn01340, EC 1.14.14.1
   Androstenedione + NADPH + O2 + H+ -> 19-Hydroxyandrostenedione + H2O + NADP  (cytosol)
   Genes: KAJ8702959.1

34. 3-Hydroxy-2-methylpropanoate:NAD+ oxidoreductase (rxn01480), EC 1.1.1.31
   3-Hydroxyisobutyrate + NAD <-> 3-Oxo-2-methylpropanoate + NADH + H+  (cytosol)
   Genes: KAJ8699570.1

35. rxn01691, EC 1.14.14.1
   19-Oxoandrostendione + NADPH + O2 -> Estrone + H2O + NADP + Formate  (cytosol)
   Genes: KAJ8702959.1

36. GTP Cyclohydrolase I (rxn33969), EC 3.5.4.16
   Dihydroneopterin phosphate + Formate -> H2O + GTP  (cytosol)
   Genes: KAJ8697945.1

37. Acetyl-CoA:carnitine O-acetyltransferase (rxn01726), EC 2.3.1.7
   Carnitine + Acetyl-CoA <-> O-Acetylcarnitine + CoA  (cytosol)
   Genes: KAJ8688961.1 or KAJ8699168.1 or KAJ8699169.1 or KAJ8699170.1

38. Acetyl-CoA:carnitine O-acetyltransferase (rxn15328), EC 2.3.1.7
   D-Carnitine + Acetyl-CoA <-> CoA + O-Acetylcarnitine  (cytosol)
   Genes: KAJ8688961.1 or KAJ8699168.1 or KAJ8699169.1 or KAJ8699170.1

39. rxn01811, EC 1.14.14.1
   Testosterone + NADPH + O2 + H+ -> 19-Hydroxytestosterone + H2O + NADP  (cytosol)
   Genes: KAJ8702959.1

40. L-Arabinono-1,5-lactone lactonohydrolase (rxn01829), EC 3.1.1.17
   L-Arabinono-1,5-lactone + H2O <-> L-Arabinonate + H+  (cytosol)
   Genes: KAJ8702707.1

41. cyclopentanone,NADPH:oxygen oxidoreductase (5-hydroxylating, lactonizing) (rxn01856), EC 1.14.13.16
   Cyclopentanone + NADPH + O2 + H+ -> 5-Valerolactone + H2O + NADP  (cytosol)
   Genes: KAJ8690052.1

42. Glutaryl-CoA:dihydrolipoamide S-succinyltransferase (rxn01873), EC 2.3.1.61
   Glutaryl-CoA + Dihydrolipoamide -> S-Glutaryldihydrolipoamide + CoA  (cytosol)
   Genes: KAJ8693751.1

43. Hydorogen-peroxide:hydrogen-peroxide oxidoreductase (rxn01932), EC 1.11.1.6
   2 3-Hydroxyanthranilate + 3 O2 -> Cinnavalininate + 3 H2O2  (cytosol)
   Genes: KAJ8697450.1

44. 2-Propyn-1-al:NAD+ oxidoreductase (rxn02106), EC 1.2.1.3
   2-Propyn-1-al + H2O + NAD <-> Propynoate + NADH + 2 H+  (cytosol)
   Genes: KAJ8689677.1 or KAJ8689691.1 or KAJ8689692.1 or KAJ8693843.1 or KAJ8696414.1 or KAJ8696415.1 or KAJ8698209.1

45. ATP:pantothenate 4'-phosphotransferase (rxn02162), EC 2.7.1.33
   ADP + Phosphopantetheine -> PAN + ATP  (cytosol)
   Genes: KAJ8702065.1

46. Hydrogen selenide:NADP+ oxidoreductase (rxn02570), EC 1.8.1.2
   Selenide + 3 H2O + 4 NADP -> Selenite + 4 NADPH + 3 H+  (cytosol)
   Genes: KAJ8694853.1 or KAJ8698156.1

47. Trihexosylceramide galactohydrolase (rxn02583), EC 3.2.1.22
   Trihexosylceramide + H2O -> Galactose + LacCer  (cytosol)
   Genes: KAJ8689546.1 or KAJ8691649.1 or KAJ8693945.1 or KAJ8693946.1 or KAJ8693947.1 or KAJ8693954.1 or KAJ8693956.1 or KAJ8693957.1 or KAJ8694672.1 or KAJ8694707.1

48. alpha-galactosidase, putative / melibiase, putative / alpha-D-galactoside galactohydrolase, putative (rxn02822), EC 3.2.1.22
   Digalactosylceramide + H2O -> Cerebroside + Galactose  (cytosol)
   Genes: KAJ8689546.1 or KAJ8691649.1 or KAJ8693945.1 or KAJ8693946.1 or KAJ8693947.1 or KAJ8693954.1 or KAJ8693956.1 or KAJ8693957.1 or KAJ8694672.1 or KAJ8694707.1

49. 3-Phospho-D-erythronate hydro-lyase (rxn02936), EC 4.2.1.11
   3-Phospho-D-erythronate <-> Phosphoenol-4-deoxy-3-tetrulosonate + H2O  (cytosol)
   Genes: KAJ8701836.1

50. rxn03006, EC 1.1.1.170, 1.1.1.270, 1.14.13.72
   Methostenol + 3 O2 -> Lathosterol + 4 H2O + 3 NADP + CO2  (cytosol)
   Genes: KAJ8697777.1

51. 1-(1-Alkenyl)-sn-glycero-3-phosphocholine acylhydrolase (rxn03102), EC 3.1.1.5
   1-Alkenylglycerophosphocholine + H2O -> Alkenate + H+ + Glycerophosphocholine  (cytosol)
   Genes: KAJ8702052.1

52. lysophopholipase L2 (rxn36755), EC 3.1.1.5
   1-(9Z,12Z-octadecadienoyl)-sn-glycero-3-phosphocholine + H2O <-> H+ + Glycerophosphocholine + Linoleate  (cytosol)
   Genes: KAJ8702052.1

53. RXN-7904 (rxn38975), EC 6.2.1.3
   ATP + CoA + 3 H+ + Linoleate <-> PPi + AMP + strcoa  (cytosol)
   Genes: KAJ8690565.1

54. AGPATr_BS (rxn05254), EC 2.3.1.51
   0.03 strcoa + 0.01 1ag3p_BS + 0.1 Palmitoyl-CoA + 0.03 Myristoyl-CoA + 0.07 fa11coa + 0.17 fa12coa + 0.01 fa1coa + 0.2 fa3coa + 0.34 fa4coa + 0.05 fa6coa -> 0.01 1,2-diacyl-sn-glycerol 3-phosphate + CoA  (cytosol)
   Genes: KAJ8697769.1

55. PHCYT_BS (rxn05272), EC 2.7.7.41
   CTP + H+ + 0.01 1,2-diacyl-sn-glycerol 3-phosphate -> 0.01 CDP-diacylglycerol + PPi  (cytosol)
   Genes: KAJ8696838.1

56. Phosphatidylserine syntase (Ecoli) (rxn10111), EC 2.7.8.8
   L-Serine + CDP-diacylglycerol -> phosphatidylserine (Ecoli) + CMP + H+  (cytosol)
   Genes: KAJ8700243.1

57. stearoyl-1-acylglycerol-3-phosphate O-acyltransferase (rxn10213), EC 2.3.1.51
   H+ + strcoa + 1-octadecanoyl-sn-glycerol 3-phosphate -> CoA + 1,2-dioctadecanoyl-sn-glycerol 3-phosphate  (cytosol)
   Genes: KAJ8697769.1

58. CDP-diacylglycerol synthetase (n-C18:0) (rxn08311), EC 2.7.7.41
   CTP + 1,2-dioctadecanoyl-sn-glycerol 3-phosphate -> CDP-1,2-dioctadecanoylglycerol + PPi + H+  (cytosol)
   Genes: KAJ8696838.1

59. Phosphatidylserine syntase (n-C18:0) (rxn09210), EC 2.7.8.8
   L-Serine + CDP-1,2-dioctadecanoylglycerol -> phosphatidylserine dioctadecanoyl + CMP + 2 H+  (cytosol)
   Genes: KAJ8700243.1

60. Phosphatidate phosphatase (n-C18:0) (rxn09067), EC 3.1.3.4
   H2O + 1,2-dioctadecanoyl-sn-glycerol 3-phosphate -> 1,2-Diacyl-sn-glycerol dioctadecanoyl + Phosphate + H+  (cytosol)
   Genes: KAJ8695069.1 or KAJ8699640.1

61. 1-acylglycerol-3-phosphate O-acyltransferase (rxn10403), EC 2.3.1.51
   0.07 Iso-C17:0 CoA + 0.17 Anteiso-C17:0 CoA + 0.01 Iso-C14:0 CoA + 0.2 Iso-C15:0 CoA + 0.34 Anteiso-C15:0 CoA + 0.05 Iso-C16:0 CoA + 0.1 Palmitoyl-CoA + 0.03 strcoa + 0.03 Myristoyl-CoA + 0.01 1ag3p_BS -> CoA + 0.01 1,2-diacyl-sn-glycerol 3-phosphate  (cytosol)
   Genes: KAJ8697769.1

62. RXN-7904 (rxn38976), EC 6.2.1.3
   ATP + CoA + 5 H+ + Linolenate <-> PPi + AMP + strcoa  (cytosol)
   Genes: KAJ8690565.1

63. RXN-7904 (rxn38977), EC 6.2.1.3
   ATP + CoA + H+ + Oleate <-> PPi + AMP + strcoa  (cytosol)
   Genes: KAJ8690565.1

64. rxn41566, EC 1.11.2.3
   9(S)-HPOT + Linoleate -> 9(S)-HOT + (+/-)9(10)-EpOME  (cytosol)
   Genes: KAJ8703381.1

65. rxn03190, EC 1.1.1.170, 1.1.1.270, 1.14.13.72
   Zymosterol + 2 CO2 -> 6 NADPH + 6 O2 + 6 H+  (cytosol)
   Genes: KAJ8697777.1

66. rxn03282, EC 1.1.1.1
   5beta-Cholestane-3alpha,7alpha,26-triol + NAD <-> NADH + H+ + 3alpha,7alpha-Dihydroxy-5beta-cholestan-26-al  (cytosol)
   Genes: KAJ8693668.1 or KAJ8699141.1 or KAJ8699142.1

67. 3alpha,7alpha-Dihydroxy-5beta-cholestan-26-al:NAD+ oxidoreductase (rxn03106), EC 1.2.1.3
   3alpha,7alpha-Dihydroxy-5beta-cholestan-26-al + H2O + NAD <-> 3alpha,7alpha-Dihydroxy-5beta-cholestanate + NADH + 2 H+  (cytosol)
   Genes: KAJ8689677.1 or KAJ8689691.1 or KAJ8689692.1 or KAJ8693843.1 or KAJ8696414.1 or KAJ8696415.1 or KAJ8698209.1

68. (1R,2S)-1-hydroxybutane-1,2,4-tricarboxylate:NAD+ oxidoreductase (decarboxylating) (rxn03324), EC 1.1.1.155, 1.1.1.87
   NAD + Homoisocitrate <-> NADH + H+ + Oxaloglutarate  (cytosol)
   Genes: KAJ8698008.1

69. (1R,2S)-1-hydroxybutane-1,2,4-tricarboxylate:NAD+ oxidoreductase (decarboxylating) (rxn01420), EC 1.1.1.87
   Oxaloglutarate + H+ -> CO2 + 2-Oxoadipate  (cytosol)
   Genes: KAJ8698008.1

70. ATP:adenylylsulfate 3'-phosphotransferase (rxn03372), EC 2.7.1.25
   Adenylylselenate + ATP -> 3'-Phosphoadenylylselenate + ADP + H+  (cytosol)
   Genes: KAJ8696487.1

71. Selenocystathionine Lysteine-lyase (deaminating) (rxn03374), EC 4.4.1.1
   Selenocystathionine + H2O -> NH3 + 2-Oxobutyrate + Selenocysteine  (cytosol)
   Genes: KAJ8701329.1

72. (S)-2-Aceto-2-hydroxybutanoate pyruvate-lyase (carboxylating) (rxn03194), EC 2.2.1.6
   2-Oxobutyrate + 2-Hydroxyethyl-ThPP <-> 2-Aceto-2-hydroxybutanoate + TPP  (cytosol)
   Genes: KAJ8690475.1 or KAJ8691624.1 or KAJ8700418.1

73. 2-Acetolactate pyruvate-lyase (carboxylating) (rxn02185), EC 2.2.1.6
   TPP + ALCTT <-> Pyruvate + 2-Hydroxyethyl-ThPP  (cytosol)
   Genes: KAJ8690475.1 or KAJ8691624.1 or KAJ8700418.1

74. CTP:pyruvate 2-O-phosphotransferase (rxn00411), EC 2.7.1.40
   Pyruvate + CTP <-> Phosphoenolpyruvate + H+ + CDP  (cytosol)
   Genes: KAJ8702469.1 or KAJ8702470.1

75. UTP:pyruvate 2-O-phosphotransferase (rxn00460), EC 2.7.1.40
   Pyruvate + UTP <-> UDP + Phosphoenolpyruvate + H+  (cytosol)
   Genes: KAJ8702469.1 or KAJ8702470.1

76. ITP:pyruvate 2-O-phosphotransferase (rxn00517), EC 2.7.1.40
   Pyruvate + ITP <-> Phosphoenolpyruvate + H+ + IDP  (cytosol)
   Genes: KAJ8702469.1 or KAJ8702470.1

77. Ribonucleoside-Diphosphate Reductase (rxn34037), EC 1.17.4.1
   ReThio + CDP -> Deoxy-CDP + ThioS + H2O  (cytosol)
   Genes: KAJ8696617.1 or KAJ8698193.1 or KAJ8698194.1

78. dCDP Kinase (rxn34038), EC 2.7.4.6
   ATP + Deoxy-CDP -> ADP + dCTP  (cytosol)
   Genes: KAJ8699651.1

79. (S)-2-Acetolactate pyruvate-lyase (carboxylating) (rxn15491), EC 2.2.1.6
   TPP + (2S)-2-hydroxy-2-methyl-3-oxobutanoate <-> Pyruvate + 2-Hydroxyethyl-ThPP  (cytosol)
   Genes: KAJ8690475.1 or KAJ8691624.1 or KAJ8700418.1

80. L-lactate dehydrogenase (rxn32805), EC 1.1.1.27
   Lactate + NAD <-> NADH + Pyruvate + H+  (cytosol)
   Genes: KAJ8689253.1

81. Glutamate-Pyruvate Aminotransferase (rxn33940), EC 2.6.1.2
   Pyruvate + L-Glutamate <-> Alanine + 2-Oxoglutarate  (cytosol)
   Genes: KAJ8699262.1 or KAJ8700887.1

82. L-ornithine:2-oxoglutarate aminotransferase (rxn00468), EC 2.6.1.13, 2.6.1.68
   2-Oxoglutarate + Ornithine -> 3,4-Dihydro-2H-Pyrrole-2-carboxylate + H2O + L-Glutamate + H+  (cytosol)
   Genes: KAJ8690384.1

83. gamma-glutamyltranspeptidase family protein (rxn02792), EC 2.3.2.2
   L-Glutamate + H+ + L-3-Cyanoalanine -> gamma-Glutamyl-3-aminopropiononitrile + H2O + CO2  (cytosol)
   Genes: KAJ8696190.1 or KAJ8702418.1

84. branched-chain amino acid aminotransferase (rxn31232), EC 2.6.1.42
   2-Oxoglutarate + L-Isoleucine <-> 2-Oxo-3-methylvalerate + L-Glutamate  (cytosol)
   Genes: KAJ8703313.1 or KAJ8703314.1

85. Branched Chain Amino Acid Aminotransferase (rxn33935), EC 2.6.1.42
   L-Glutamate + 3-Methyl-2-oxobutanoate <-> Valine + 2-Oxoglutarate  (cytosol)
   Genes: KAJ8703313.1 or KAJ8703314.1

86. Aromatic-amino-acid:2-oxoglutarate aminotransferase (rxn02236), EC 2.6.1.57
   Aromatic amino acid + 2-Oxoglutarate -> Aromatic oxo acid + L-Glutamate  (cytosol)
   Genes: KAJ8697914.1 or KAJ8697915.1 or KAJ8697916.1 or KAJ8701767.1

87. Lumped Leucine Synthesis (rxn33936), EC 1.1.1.85, 2.6.1.42, 4.2.1.33
   NAD + L-Glutamate + 2-Isopropylmalate -> Leucine + NADH + CO2 + 2-Oxoglutarate  (cytosol)
   Genes: KAJ8698140.1 or KAJ8698526.1 or KAJ8703313.1 or KAJ8703314.1

88. (S)-3-Hydroxybutanoate:2-oxoglutarate oxidoreductase (rxn02306), EC 1.1.99.24
   (S)-3-Hydroxybutanoate + 2-Oxoglutarate <-> (R)-2-Hydroxyglutarate + Acetoacetate  (cytosol)
   Genes: KAJ8697849.1

89. rxn40978, EC 1.1.99.24
   4-Hydroxybutanoate + 2-Oxoglutarate <-> 4-Oxobutanoate + (R)-2-Hydroxyglutarate  (cytosol)
   Genes: KAJ8697849.1

90. oxalosuccinate carboxy-lyase (2-oxoglutarate-forming) (rxn05794), EC 1.1.1.42
   NADP + 2 H+ + Oxalosuccinate <-> NADPH + CO2 + 2-Oxoglutarate  (cytosol)
   Genes: KAJ8700871.1

91. (S)-alpha-hydroxyglutarate dehydrogenase (rxn10432), EC 1.1.1.399, 1.1.1.95
   (S)-2-Hydroxyglutarate + NAD <-> NADH + 2-Oxoglutarate + H+  (cytosol)
   Genes: KAJ8702480.1 or KAJ8702519.1

92. rxn11732, EC 1.1.1.95
   2-Hydroxyglutarate + NAD <-> NADH + 2-Oxoglutarate + H+  (cytosol)
   Genes: KAJ8702480.1 or KAJ8702519.1

93. L-ornithine:2-oxoglutarate aminotransferase (rxn15055), EC 2.6.1.13
   2-Oxoglutarate + Ornithine -> H2O + L-Glutamate + H+ + 1-Pyrroline-5-carboxylate  (cytosol)
   Genes: KAJ8690384.1

94. Gamma Glutamyl Kinase (rxn33944), EC 2.7.2.11
   ATP + L-Glutamate -> Glutamate 5 Phosphate + ADP  (cytosol)
   Genes: KAJ8699250.1

95. Glutamate 5 Semialdehyde Dehydrogenase (rxn33945), EC 1.2.1.41
   NADPH + H+ + Glutamate 5 Phosphate -> H2O + NADP + Phosphate + 1-Pyrroline-5-carboxylate  (cytosol)
   Genes: KAJ8694726.1

96. Pyrroline 5 Carboxylate Reductase (rxn33946), EC 1.5.1.2
   NADPH + 2 H+ + 1-Pyrroline-5-carboxylate <-> Proline + NADP  (cytosol)
   Genes: KAJ8700291.1

97. Aspartate Transaminase (rxn33947), EC 2.6.1.1
   L-Glutamate + Oxaloacetate -> Aspartate + 2-Oxoglutarate  (cytosol)
   Genes: KAJ8700272.1 or KAJ8700273.1

98. aromatic aminotransferase (rxn17654), EC 2.6.1.57
   Aromatic-Amino-Acids + 2-Oxoglutarate -> Aromatic-Oxoacids + L-Glutamate  (cytosol)
   Genes: KAJ8697914.1 or KAJ8697915.1 or KAJ8697916.1 or KAJ8701767.1

99. Aspartate Transaminase (rxn33948), EC 2.6.1.1
   L-Glutamate + Oxaloacetate <-> 2-Oxoglutarate + Aspartate  (cytosol)
   Genes: KAJ8700272.1 or KAJ8700273.1

100. DNA oxidative demethylase (rxn22814), EC 1.14.11.33
   DNA-base-CH3 + O2 + 2-Oxoglutarate -> Nucleobases-in-DNA + CO2 + Succinate + Formaldehyde  (cytosol)
   Genes: KAJ8700216.1

101. Succinic dehydrogenase (rxn09417), EC 1.3.5.1
   Ubiquinone-6 + Succinate -> Ubiquinol-6 + Fumarate  (cytosol)
   Genes: KAJ8690042.1

102. protoporphyrinogen oxidase (anaerobic) (rxn09180), EC 1.3.3.4
   3 Fumarate + ProtoporphyrinogenIX -> 3 Succinate + Protoporphyrin  (cytosol)
   Genes: KAJ8693728.1

103. Succinate dehydrogenase (ubiquinone) (rxn33444), EC 1.3.5.1
   Succinate -> 2 H+ + Fumarate  (cytosol)
   Genes: KAJ8690042.1

104. fumarate reductase complex (i.e. FRD, involved in anaerobic respiration, repressed in aerobic respiration) (rxn37641), EC 1.3.5.1
   Succinate + Ubiquinone-8 -> Fumarate + ubiquinol(8)  (cytosol)
   Genes: KAJ8690042.1

105. Succinic dehydrogenase (rxn38991), EC 1.3.5.1
   Succinate + UQ7 -> Fumarate + 2-[(2E,6E,10E,14E,18E,22E)-3,7,11,15,19,23,27-heptamethyloctacosa-2,6,10,14,18,22,26-heptaen-1-yl]-5,6-dimethoxy-3-methylbenzene-1,4-diol  (cytosol)
   Genes: KAJ8690042.1

106. succinyl-CoA:(R)-citramalate CoA-transferase (rxn40388), EC 2.8.3.20
   D-Citramalate + Succinyl-CoA <-> (3R)-Citramalyl-CoA + Succinate  (cytosol)
   Genes: KAJ8697221.1

107. RXN0-984 (rxn26485), EC 1.14.11.33
   N1-methyladenine + O2 + 2-Oxoglutarate -> CO2 + Succinate + Formaldehyde + Adenine  (cytosol)
   Genes: KAJ8700216.1

108. RXN0-985 (rxn26486), EC 1.14.11.33
   3-methylcytosine + O2 + 2-Oxoglutarate -> Cytosine + CO2 + Succinate + Formaldehyde + H+  (cytosol)
   Genes: KAJ8700216.1

109. RXN0-986 (rxn26487), EC 1.14.11.33
   1-ethyladenine + O2 + 2-Oxoglutarate -> CO2 + Succinate + Acetaldehyde + Adenine  (cytosol)
   Genes: KAJ8700216.1

110. pyruvate carboxy-lyase (acetaldehyde-forming) (rxn31646), EC 4.1.1.1
   CO2 + Acetaldehyde -> ADP + Pyruvate  (cytosol)
   Genes: KAJ8691499.1

111. Ornithine ketoacid aminotransferase (rxn38907), EC 2.6.1.13
   Pyruvate + Ornithine <-> L-Alanine + L-Glutamate5-semialdehyde  (cytosol)
   Genes: KAJ8690384.1

112. L-amino acid oxidase (rxn38886), EC 1.4.3.2
   H2O + O2 + L-Alanine -> NH3 + Pyruvate + H2O2  (cytosol)
   Genes: KAJ8695427.1

113. Ornithine ketoacid aminotransferase (rxn38905), EC 2.6.1.13
   Ornithine + 4-methylthio 2-oxobutyrate <-> L-Methionine + L-Glutamate5-semialdehyde  (cytosol)
   Genes: KAJ8690384.1

114. L-methionine:thioredoxin-disulfide S-oxidoreductase (rxn07437), EC 1.8.4.11, 1.8.4.13
   H2O + L-Methionine + trdox -> L-Methionine (S)-S-oxide + trdrd  (cytosol)
   Genes: KAJ8692743.1

115. O3-acetyl-L-serine:thiosulfate 2-amino-2-carboxyethyltransferase (reducing, L-cysteine-forming) (rxn05733), EC 2.5.1.47, 2.5.1.49
   H2S2O3 + O-Acetyl-L-serine + trdrd -> Acetate + H+ + Sulfite + L-Cysteine + trdox  (cytosol)
   Genes: KAJ8695927.1 or KAJ8695928.1 or KAJ8695929.1

116. PAPS reductase (rxn27490), EC 1.8.4.8
   PAP + Sulfite + Ox-Thioredoxin -> 3-phosphoadenylylsulfate + 3 H+ + Red-Thioredoxin  (cytosol)
   Genes: KAJ8698715.1

117. phosphoadenylyl-sulfate reductase (glutaredoxin) (rxn09069), EC 1.8.4.8
   glutaredoxin (reduced) + 3-phosphoadenylylsulfate -> glutaredoxin (oxidized) + Adenosine 3-5-bisphosphate + H+ + Sulfite  (cytosol)
   Genes: KAJ8698715.1

118. Sulfite Oxidase (rxn34006), EC 1.8.3.1
   0.5 O2 + Sulfite -> Sulfate + H+  (cytosol)
   Genes: KAJ8692753.1

119. Lumped PAPS Synthesis (rxn34004), EC 2.7.1.25, 2.7.7.4
   2 ATP + Sulfate <-> ADP + PPi + 3-phosphoadenylylsulfate + H+  (cytosol)
   Genes: KAJ8696487.1

120. (R)-4'-Phosphopantothenate:L-cysteine ligase (rxn02953), EC 6.3.2.5
   ATP + L-Cysteine + Phosphopantetheine -> (R)-4'-Phosphopantothenoyl-L-cysteine + ADP + Phosphate + H+  (cytosol)
   Genes: KAJ8693832.1

121. (R)-4'-Phosphopantothenate:L-cysteine ligase (rxn02954), EC 6.3.2.5
   CTP + L-Cysteine + Phosphopantetheine -> PPi + CMP + (R)-4'-Phosphopantothenoyl-L-cysteine  (cytosol)
   Genes: KAJ8693832.1

122. (R)-4'-Phosphopantothenate:L-cysteine ligase (rxn02955), EC 6.3.2.5
   CTP + L-Cysteine + Phosphopantetheine -> Phosphate + H+ + CDP + (R)-4'-Phosphopantothenoyl-L-cysteine  (cytosol)
   Genes: KAJ8693832.1

123. peptide-L-methionine:thioredoxin-disulfide S-oxidoreductase [L-methionine (S)-S-oxide-forming] (rxn06595), EC 1.8.4.11
   Peptide-L-methionine + H2O + trdox -> Peptide-L-methionine (S)-S-oxide + trdrd  (cytosol)
   Genes: KAJ8692743.1

124. 2'-Deoxyribonucleoside diphosphate:oxidized-thioredoxin 2'-oxidoreductase (rxn06641), EC 1.17.4.1
   2'-Deoxyribonucleoside diphosphate + H2O + trdox -> Ribonucleoside diphosphate + trdrd  (cytosol)
   Genes: KAJ8696617.1 or KAJ8698193.1 or KAJ8698194.1

125. L-methionine:thioredoxin-disulfide S-oxidoreductase [L-methionine (R)-S-oxide-forming] (rxn07439), EC 1.8.4.14
   H2O + L-Methionine + trdox -> L-Methionine (R)-S-oxide + trdrd  (cytosol)
   Genes: KAJ8696021.1

126. peptide methionine sulfoxide reductase (rxn17271), EC 1.8.4.11, 1.8.4.13
   Ox-Thioredoxin + H2O + L-Methionine -> Red-Thioredoxin + L-Methionine (S)-S-oxide  (cytosol)
   Genes: KAJ8692743.1

127. free-methionine (R)-S-oxide reductase (rxn17272), EC 1.8.4.14
   H2O + L-Methionine + Ox-Thioredoxin -> L-Methionine (R)-S-oxide + Red-Thioredoxin  (cytosol)
   Genes: KAJ8696021.1

128. rxn45088, EC 2.1.1.10
   L-Methionine + H+ -> S-Adenosyl-L-methionine + Homocysteine  (cytosol)
   Genes: KAJ8695885.1

129. S-Adenosyl-L-methionine:uroporphyrin-III C-methyltransferase (rxn02776), EC 2.1.1.107
   Uroporphyrin III + 2 S-Adenosyl-L-methionine + 2 H+ -> 2 S-Adenosyl-homocysteine + Sirohydrochlorin  (cytosol)
   Genes: KAJ8701707.1

130. S-Adenosyl-L-methionine:tRNA (uracil-5-)-methyltransferase (rxn05861), EC 2.1.1.35
   tRNA + S-Adenosyl-L-methionine -> tRNA containing thymine + S-Adenosyl-homocysteine  (cytosol)
   Genes: KAJ8703310.1

131. S-Adenosyl-L-methionine:tRNA (uracil-5-)-methyltransferase (rxn11547), EC 2.1.1.35
   tRNA uridine + S-Adenosyl-L-methionine -> S-Adenosyl-homocysteine + tRNA containing thymine  (cytosol)
   Genes: KAJ8703310.1

132. S-Adenosyl-L-methionine:tRNA (uracil-5-)-methyltransferase (rxn11951), EC 2.1.1.35
   tRNA UpsiC + S-Adenosyl-L-methionine -> tRNA TpsiC + S-Adenosyl-homocysteine + H+  (cytosol)
   Genes: KAJ8703310.1

133. S-adenosyl-L-methionine:tRNA (cytosine-C5)-methyltransferase (rxn14141), EC 2.1.1.202, 2.1.1.203, 2.1.1.204
   tRNA cytosine + S-Adenosyl-L-methionine -> tRNA containing 5-methylcytosine + S-Adenosyl-homocysteine + H+  (cytosol)
   Genes: KAJ8703145.1

134. farnesylated protein C-terminal O-methyltransferase (rxn17402), EC 2.1.1.100
   PROTEIN-C-TERMINAL-S-ETC-CYSTEINE + S-Adenosyl-L-methionine -> PROTEIN-C-TERMINAL-S-FARNESYL-L-CYSTEINE + S-Adenosyl-homocysteine  (cytosol)
   Genes: KAJ8696442.1

135. 18S rRNA (adenine1779-N6/adenine1780-N6)-dimethyltransferase (rxn22007), EC 2.1.1.183
   18S-rRNA-adenine1779-adenine1780 + 4 S-Adenosyl-L-methionine -> 18S-rRNA-N6-dimethyladenine1779-1780 + 4 S-Adenosyl-homocysteine + 4 H+  (cytosol)
   Genes: KAJ8690613.1

136. tRNA (cytosine38-C5)-methyltransferase (rxn22195), EC 2.1.1.204
   Cytosine-38-in-tRNAs + S-Adenosyl-L-methionine -> 5-Methylcytosine-38-in-tRNAs + S-Adenosyl-homocysteine + H+  (cytosol)
   Genes: KAJ8703145.1

137. leucine carboxy methyltransferase-1 (rxn22773), EC 2.1.1.233
   C-terminal L-leucine residue + S-Adenosyl-L-methionine -> C-terminal L-leucine methyl ester residue + S-Adenosyl-homocysteine + H+  (cytosol)
   Genes: KAJ8696982.1 or KAJ8696983.1

138. PPME1 (rxn22776), EC 3.1.1.89
   H2O + C-terminal L-leucine methyl ester residue -> Methanol + C-terminal L-leucine residue  (cytosol)
   Genes: KAJ8692471.1 or KAJ8692472.1

139. RXN-13225 (rxn23481), EC 2.1.1.244
   N-terminal-APS-PK-protein + 3 S-Adenosyl-L-methionine -> NNN-trimethyl-terminal-XPK + 3 S-Adenosyl-homocysteine + 3 H+  (cytosol)
   Genes: KAJ8699875.1

140. RXN-13226 (rxn23482), EC 2.1.1.244
   N-terminal L-prolyl-L-prolyl-L-lysine residue + 2 S-Adenosyl-L-methionine -> N-terminal N,N-dimethyl-L-prolyl-L-prolyl-L-lysyl residue + 2 S-Adenosyl-homocysteine + 2 H+  (cytosol)
   Genes: KAJ8699875.1

141. transfer RNA uracil54 methylase (rxn27392), EC 2.1.1.35
   a tRNA containing uridine at position 54 + S-Adenosyl-L-methionine -> a 5-methyluracil54 in tRNA + S-Adenosyl-homocysteine + H+  (cytosol)
   Genes: KAJ8703310.1

142. rxn41518, EC 2.1.1.35
   16S rRNA uracil + S-Adenosyl-L-methionine -> S-Adenosyl-homocysteine + H+ + a 5-methyluracil54 in tRNA  (cytosol)
   Genes: KAJ8703310.1

143. Ornithine ketoacid aminotransferase (rxn38906), EC 2.6.1.13
   Glyoxalate + Ornithine <-> Glycine + L-Glutamate5-semialdehyde  (cytosol)
   Genes: KAJ8690384.1

144. Succinyl-CoA:glycine C-succinyl-transferase(decarboxylating) (rxn00600), EC 2.3.1.37
   Glycine + Succinyl-CoA <-> 2-Amino-3-oxoadipate + CoA  (cytosol)
   Genes: KAJ8698024.1

145. Succinyl-CoA:glycine C-succinyl-transferase(decarboxylating) (rxn01627), EC 2.3.1.37
   H+ + 2-Amino-3-oxoadipate -> CO2 + 5-Aminolevulinate  (cytosol)
   Genes: KAJ8698024.1

146. Lumped Glutathione Synthesis (rxn34002), EC 6.3.2.2, 6.3.2.3
   2 ATP + L-Glutamate + Glycine + Cysteine -> 2 ADP + 2 Phosphate + GSH + 2 H+  (cytosol)
   Genes: KAJ8691874.1 or KAJ8696408.1

147. glutathione:NAD+ oxidoreductase (rxn00070), EC 1.8.1.7
   NAD + 2 GSH <-> NADH + Oxidized glutathione + H+  (cytosol)
   Genes: KAJ8699409.1

148. 2-(S-Glutathionyl)acetyl chloride:glutathione R-transferase (rxn04897), EC 2.5.1.18
   GSH + 2-(S-Glutathionyl)acetyl chloride <-> 2-(S-Glutathionyl)acetyl glutathione  (cytosol)
   Genes: KAJ8691863.1 or KAJ8691864.1 or KAJ8691865.1 or KAJ8693696.1 or KAJ8697016.1 or KAJ8701420.1 or KAJ8701421.1 or KAJ8703261.1 or KAJ8703262.1

149. R-sulfate-ester:glutathione R-transferase (rxn12155), EC 2.5.1.18
   Ester sulfate + GSH -> Sulfate + H+ + R-S-Glutathione  (cytosol)
   Genes: KAJ8691863.1 or KAJ8691864.1 or KAJ8691865.1 or KAJ8693696.1 or KAJ8697016.1 or KAJ8701420.1 or KAJ8701421.1 or KAJ8703261.1 or KAJ8703262.1

150. gamma-glutamyltranspeptidase family protein (rxn06528), EC 2.3.2.2
   H2O + R-S-Glutathione -> R-S-Alanylglycine + L-Glutamate + H+  (cytosol)
   Genes: KAJ8696190.1 or KAJ8702418.1

151. Glutamate-Ammonia Lyase (rxn33952), EC 6.3.1.2
   ATP + NH3 + L-Glutamate -> ADP + Phosphate + H+ + Glutamine  (cytosol)
   Genes: KAJ8698374.1 or KAJ8698375.1 or KAJ8699970.1

152. Asparagine Synthase (Glu Hydrolysing) (rxn33951), EC 6.3.5.4
   Glutamine + ATP + Aspartate -> Asparagine + PPi + AMP + L-Glutamate  (cytosol)
   Genes: KAJ8700251.1

153. Aromatic Amino Acid Transferase (rxn33963), EC 2.6.1.57
   Phenylpyruvate + L-Glutamate -> Phenylalanine + 2-Oxoglutarate  (cytosol)
   Genes: KAJ8697914.1 or KAJ8697915.1 or KAJ8697916.1 or KAJ8701767.1

154. Aspartate aminotransferase, cytoplasmic isozyme 2 or Aspartate aminotransferase, cytoplasmic isozyme (rxn31662), EC 2.6.1.1
   2-Oxoglutarate + L-Cysteate <-> 3-Sulfopyruvate + 2-Aminoglutaric acid  (cytosol)
   Genes: KAJ8700272.1 or KAJ8700273.1

155. ASPARTATE AMINOTRANSFERASE 4 or ASPARTATE AMINOTRANSFERASE 1 or ASPARTATE AMINOTRANSFERASE 5 or ASPARTATE AMINOTRANSFERASE 3 or ASPARTATE AMINOTRANSFERASE 2 (rxn31663), EC 2.6.1.1
   2-Oxoglutarate + 3-Sulfinoalanine <-> 3-Sulfinopyruvate + 2-Aminoglutaric acid  (cytosol)
   Genes: KAJ8700272.1 or KAJ8700273.1

156. gamma-glutamyltranspeptidase family protein (rxn31675), EC 2.3.2.2
   H2O + Leukotriene C4 <-> LTD4 + 2-Aminoglutaric acid  (cytosol)
   Genes: KAJ8696190.1 or KAJ8702418.1

157. rxn40936, EC 1.14.11.33
   1-methyl-dATP + O2 + 2-Oxoglutarate -> CO2 + Succinate + Formaldehyde + dATP  (cytosol)
   Genes: KAJ8700216.1

158. Prephenate Aminotransferase (rxn33964), EC 2.6.1.57
   L-Glutamate + Prephenate -> Arogenate + 2-Oxoglutarate  (cytosol)
   Genes: KAJ8697914.1 or KAJ8697915.1 or KAJ8697916.1 or KAJ8701767.1

159. Lumped Acetylornithine Synthesis (rxn33986), EC 1.2.1.38, 2.3.1.1, 2.6.1.11
   ATP + NADPH + Acetyl-CoA + 2 L-Glutamate -> NADP + ADP + Phosphate + CoA + 2-Oxoglutarate + N-Acetylornithine  (cytosol)
   Genes: KAJ8689514.1 or KAJ8698025.1 or KAJ8698026.1 or KAJ8702408.1

160. Lumped Ornithine Synthesis (rxn33990), EC 1.2.1.38, 2.3.1.11, 2.6.1.11
   H2O + ATP + NADPH + Acetyl-CoA + 2 L-Glutamate -> NADP + ADP + Phosphate + CoA + 2-Oxoglutarate + Acetate + 2,5-Diaminopentanoate  (cytosol)
   Genes: KAJ8689514.1 or KAJ8698025.1 or KAJ8698026.1

161. ornithine carbamoyltransferase (rxn30043), EC 2.1.3.3
   2,5-Diaminopentanoate + Carbamoylphosphate -> Phosphate + H+ + Citrulline  (cytosol)
   Genes: KAJ8693940.1

162. Ornithine Decarboxylase (rxn30044), EC 4.1.1.17
   H+ + 2,5-Diaminopentanoate -> CO2 + Putrescine  (cytosol)
   Genes: KAJ8692261.1

163. Carbamoyl Phosphate Synthase (rxn33987), EC 2.1.3.3, 6.3.5.5
   H2O + 2 ATP + H2CO3 + Glutamine + 2,5-Diaminopentanoate -> 2 ADP + 2 Phosphate + L-Glutamate + 3 H+ + Citrulline  (cytosol)
   Genes: KAJ8689104.1 or KAJ8689105.1 or KAJ8693940.1 or KAJ8694371.1 or KAJ8694548.1

164. Histidinol Phosphate Aminotransferase (rxn33999), EC 2.6.1.9
   L-Glutamate + imidazole acetol-phosphate -> Histidonol Phosphate + 2-Oxoglutarate  (cytosol)
   Genes: KAJ8701638.1

165. Histidinol Phosphatase (rxn34000), EC 3.1.3.15
   H2O + Histidonol Phosphate -> Phosphate + L-Histidinol  (cytosol)
   Genes: KAJ8696700.1 or KAJ8696701.1

166. L-Histidinol:NAD+ oxidoreductase (rxn00859), EC 1.1.1.23
   L-Histidinol + H2O + 2 NAD <-> L-Histidine + 2 NADH + 3 H+  (cytosol)
   Genes: KAJ8698383.1

167. L-Histidinal:NAD+ oxidoreductase (rxn05934), EC 1.1.1.23, 1.1.1.24
   H2O + 2 NAD + L-Histidinal <-> 2 NADH + H+ + L-Histidine  (cytosol)
   Genes: KAJ8698383.1

168. Histidinol Dehydrogenase (rxn34001), EC 1.1.1.23
   H2O + 2 NAD + L-Histidinol <-> Histidine + 2 NADH + 3 H+  (cytosol)
   Genes: KAJ8698383.1

169. Glutamyl-tRNA Reductase (rxn34011), EC 1.2.1.70, 6.1.1.17
   8 ATP + 8 NADPH + 8 L-Glutamate -> 8 NADP + 8 PPi + 8 AMP + 8 L-Glutamate1-semialdehyde  (cytosol)
   Genes: KAJ8700048.1

170. (S)-4-Amino-5-oxopentanoate:NADP+ 5-oxidoreductase (rxn02990), EC 1.2.1.41
   L-Glutamate1-semialdehyde + NADP + Phosphate <-> L-Glutamyl 1-phosphate + NADPH + H+  (cytosol)
   Genes: KAJ8694726.1

171. folylpolyglutamyl synthetase (rxn38875), EC 6.3.2.17
   ATP + L-Glutamate + (6S)-H4PteGlu2 -> H4PteGlu3 + ADP + Phosphate + H+  (cytosol)
   Genes: KAJ8702315.1

172. Lumped Phosphoribosylanthranilate Synthesis (rxn33991), EC 2.4.2.18, 4.1.3.27
   PRPP + Chorismate + Glutamine -> PPi + Pyruvate + L-Glutamate + 2 H+ + N-5-phosphoribosyl-anthranilate  (cytosol)
   Genes: KAJ8692015.1 or KAJ8692016.1 or KAJ8692017.1 or KAJ8696654.1 or KAJ8699811.1 or KAJ8699812.1

173. Phosphoribosylanthranilate Isomerase (rxn33992), EC 5.3.1.24
   N-5-phosphoribosyl-anthranilate -> -(o-carboxyphenylamino)-1'-deoxyribulose-5'-phosphate  (cytosol)
   Genes: KAJ8696654.1

174. Indole-3-glycerol Phosphate Synthase (rxn33993), EC 4.1.1.48
   -(o-carboxyphenylamino)-1'-deoxyribulose-5'-phosphate -> H2O + CO2 + Indoleglycerol phosphate  (cytosol)
   Genes: KAJ8696654.1